AGORA2 Hafnia alvei ATCC 51873: Folate metabolism
Organism: Hafnia alvei ATCC 51873
32 reactions and 28 genes.
Reactions are grouped by the subsystem they have in other AGORA2 strains.

1. 4-amino-4-deoxychorismate synthase, EC 2.6.1.85
   chorismate + L-glutamine => 4-amino-4-deoxychorismate + L-glutamate  (cytoplasm)
   Genes: 1002364.3.1159_21.peg or 1002364.3.3270_22.peg
   MetaNetX MNXR30623

2. 4-aminobenzoate synthase, EC 4.1.3.38
   4-amino-4-deoxychorismate => 4-Aminobenzoate + proton + Pyruvate  (cytoplasm)
   Genes: 1002364.3.2326.peg
   MetaNetX MNXR467

3. dihydropteroate synthase, EC 2.5.1.15
   2-Amino-4-hydroxy-6-hydroxymethyl-7,8-dihydropteridine + 4-Aminobenzoate => Dihydropteroate + Water  (cytoplasm)
   Genes: g.23113.CDS.2170
   MetaNetX MNXR1587

4. dihydrofolate synthase, EC 6.3.2.12
   ATP + Dihydropteroate + L-glutamate => ADP + 7,8-Dihydrofolate + proton + hydrogenphosphate  (cytoplasm)
   Genes: 1002364.3.2219_11_19.peg
   MetaNetX MNXR32670

5. dihydrofolate reductase, EC 1.5.1.3
   7,8-Dihydrofolate + Nicotinamide adenine dinucleotide phosphate <=> Folate + Nicotinamide adenine dinucleotide phosphate - reduced  (cytoplasm)
   Genes: g.23113.CDS.150 or g.23113.CDS.514
   MetaNetX MNXR2269

6. Dihydrofolate Reductase, EC 1.5.1.3
   7,8-Dihydrofolate + proton + Nicotinamide adenine dinucleotide phosphate - reduced <=> Nicotinamide adenine dinucleotide phosphate + 5,6,7,8-Tetrahydrofolate  (cytoplasm)
   Genes: 1002364.3.104_12.peg
   Rhea 15012; KEGG R00939; MetaNetX MNXR97401

7. Folylpolyglutamate Synthetase, EC 6.3.2.17
   ATP + 4 L-glutamate + 5,6,7,8-Tetrahydrofolate => pentaglutamyl folate (THF) + ADP + 3 Water + proton + hydrogenphosphate  (cytoplasm)
   Genes: 1002364.3.peg.2219

8. TetrahydrofolateL-glutamate gamma-ligase (ADP-forming), EC 6.3.2.17
   ATP + L-glutamate + 5,6,7,8-Tetrahydrofolate => ADP + proton + hydrogenphosphate + Tetrahydrofolyl-[Glu](2)  (cytoplasm)
   Genes: 1002364.3.2219_11_19.peg
   MetaNetX MNXR82872

9. Formate-Tetrahydrofolate Ligase, EC 6.3.2.17
   ATP + Formate + 5,6,7,8-Tetrahydrofolate => 10-Formyltetrahydrofolate + ADP + hydrogenphosphate  (cytoplasm)
   Genes: g.23113.CDS.3383
   MetaNetX MNXR2319

10. Folylpolyglutamate Synthetase (10Fthf), EC 6.3.2.17
   10-Formyltetrahydrofolate + ATP + 4 L-glutamate => 10-formyltetrahydrofolate-[Glu](5) + ADP + 3 Water + proton + hydrogenphosphate  (cytoplasm)
   Genes: g.23113.CDS.2751 and g.23113.CDS.2751
   MetaNetX MNXR81305

11. formyltetrahydrofolate deformylase, EC 3.5.1.10
   10-Formyltetrahydrofolate + Water => Formate + proton + 5,6,7,8-Tetrahydrofolate  (cytoplasm)
   Genes: g.23113.CDS.2390
   MetaNetX MNXR2317

12. Glutamate formiminotransferase (EC 2.1.2.5) @ Glutamate formyltransferase
   5-Formiminotetrahydrofolate + L-glutamate <=> N-Formimidoyl-L-glutamate + proton + 5,6,7,8-Tetrahydrofolate  (cytoplasm)
   Genes: g.23113.CDS.715
   MetaNetX MNXR32839

13. Glycine Cleavage System, EC 2.1.2.10
   Glycine + Nicotinamide adenine dinucleotide + 5,6,7,8-Tetrahydrofolate => Carbon dioxide + 5,10-Methylenetetrahydrofolate + Nicotinamide adenine dinucleotide - reduced + Ammonium  (cytoplasm)
   Genes: g.23113.CDS.1580
   MetaNetX MNXR83036

14. methylenetetrahydrofolate reductase NADPH2, EC 1.5.1.20
   5-Methyltetrahydrofolate + Nicotinamide adenine dinucleotide phosphate <=> 2 proton + 5,10-Methylenetetrahydrofolate + Nicotinamide adenine dinucleotide phosphate - reduced  (cytoplasm)
   Genes: g.23113.CDS.4073
   MetaNetX MNXR3645

15. Methylenetetrahydrofolate Dehydrogenase (NADP), EC 1.5.1.5
   5,10-Methylenetetrahydrofolate + Nicotinamide adenine dinucleotide phosphate <=> 5,10-Methenyltetrahydrofolate + Nicotinamide adenine dinucleotide phosphate - reduced  (cytoplasm)
   Genes: g.23113.CDS.1320 and g.23113.CDS.1320
   Rhea 22815; KEGG R01220; MetaNetX MNXR101749

16. aminomethyltransferase
   5-formyltetrahydrofolate(2-) + proton <=> Water + 5,10-Methenyltetrahydrofolate  (cytoplasm)
   Genes: g.23113.CDS.1580
   MetaNetX MNXR2272

17. Methenyltetrahydrofolate Cyclohydrolase, EC 3.5.4.9
   Water + 5,10-Methenyltetrahydrofolate <=> 10-Formyltetrahydrofolate + proton  (cytoplasm)
   Genes: g.23113.CDS.3383 or (g.23113.CDS.1320 and g.23113.CDS.1320)
   Rhea 23703; KEGG R01655; MetaNetX MNXR101748

18. dihydropteroate synthase, EC 2.5.1.15
   4-Aminobenzoate + 6-hydroxymethyl-dihydropterin pyrophosphate => Dihydropteroate + Diphosphate  (cytoplasm)
   Genes: 1002364.3.peg.2723

19. dihydropteroate synthase, EC 2.5.1.15
   2-Amino-4-hydroxy-6-hydroxymethyl-7,8-dihydropteridine diphosphate + 4-Aminobenzoate => Dihydropteroate + Diphosphate  (cytoplasm)
   Genes: 1002364.3.2723.peg
   MetaNetX MNXR69004

20. alkaline phosphatase (Dihydroneopterin), EC 3.1.3.1
   7,8-dihydroneopterin 3-triphosphate(4-) + 3 Water => Dihydroneopterin + 2 proton + 3 hydrogenphosphate  (cytoplasm)
   Genes: g.23113.CDS.1179
   MetaNetX MNXR603

21. dihydroneopterin aldolase, EC 4.1.2.25
   Dihydroneopterin => 2-Amino-4-hydroxy-6-hydroxymethyl-7,8-dihydropteridine + glycolaldehyde  (cytoplasm)
   Genes: 1002364.3.966_7.peg
   MetaNetX MNXR1567

22. 2-amino-4-hydroxy-6-hydroxymethyldihydropteridine diphosphokinase, EC 2.7.6.3
   2-Amino-4-hydroxy-6-hydroxymethyl-7,8-dihydropteridine + ATP => 2-Amino-4-hydroxy-6-hydroxymethyl-7,8-dihydropteridine diphosphate + AMP + proton  (cytoplasm)
   Genes: 1002364.3.3046.peg
   MetaNetX MNXR55638

23. dihydroneopterin aldolase, EC 4.1.2.25
   Dihydroneopterin => 6-hydroxymethyl dihydropterin + glycolaldehyde  (cytoplasm)
   Genes: 1002364.3.peg.966

24. 6-hydroxymethyl-dihydropterin pyrophosphokinase, EC 2.7.6.3
   6-hydroxymethyl dihydropterin + ATP => 6-hydroxymethyl-dihydropterin pyrophosphate + AMP + proton  (cytoplasm)
   Genes: 1002364.3.peg.3046

25. Meso-diaminopimelate D-dehydrogenase, EC 1.4.1.16
   meso-2,6-Diaminoheptanedioate + Water + Nicotinamide adenine dinucleotide phosphate <=> proton + L-2-Amino-6-oxopimelate + Nicotinamide adenine dinucleotide phosphate - reduced + Ammonium  (cytoplasm)
   Genes: 1002364.3.2512.peg or 1002364.3.4381.peg
   MetaNetX MNXR93769

26. Dihydroneopterin triphosphate pyrophosphatase, EC 3.6.1.-
   7,8-dihydroneopterin 3-triphosphate(4-) + Water => Dihydroneopterin monophosphate + proton + Diphosphate  (cytoplasm)
   MetaNetX MNXR1717

27. Dihydroneopterin monophosphate dephosphorylase, EC 3.6.1.-
   Dihydroneopterin monophosphate + Water => Dihydroneopterin + hydrogenphosphate  (cytoplasm)
   MetaNetX MNXR1716

28. 5-Formethyltetrahydrofolate Cyclo-Ligase, EC 6.3.3.2
   5-formyltetrahydrofolate(2-) + ATP => ADP + 5,10-Methenyltetrahydrofolate + hydrogenphosphate  (cytoplasm)
   Genes: g.23113.CDS.1163
   Rhea 10491; KEGG R02301; MetaNetX MNXR99668

29. GTP 7, 8-8, 9-Dihydrolase, EC 3.5.4.16
   GTP + Water => Formamidopyrimidine nucleoside triphosphate  (cytoplasm)
   Genes: g.23113.CDS.3834 or g.23113.CDS.2055
   MetaNetX MNXR2834

30. Formamidopyrimidine Nucleoside Triphosphate 7, 8-8, 9-Dihydrolase, EC 3.5.4.16
   Formamidopyrimidine nucleoside triphosphate + Water => 2,5-Diaminopyrimidine nucleoside triphosphate + Formate + proton  (cytoplasm)
   Genes: g.23113.CDS.3834 or g.23113.CDS.2055
   MetaNetX MNXR85297

31. GTP 7, 8-8, 9-Dihydrolase, EC 3.5.4.16
   2,5-Diaminopyrimidine nucleoside triphosphate => 2,5-Diamino-6-(5-triphosphoryl-3,4-trihydroxy-2-oxopentyl)- amino-4-oxopyrimidine  (cytoplasm)
   Genes: g.23113.CDS.3834 or g.23113.CDS.2055
   MetaNetX MNXR74388

32. 2-Amino-4-Hydroxy-6- (Erythro-1, 2, 3-Trihydroxypropyl) Dihydropteridine Triphosphate 7, 8-8, 9-Dihydrolase, EC 3.5.4.16
   7,8-dihydroneopterin 3-triphosphate(4-) + Water => 2,5-Diamino-6-(5-triphosphoryl-3,4-trihydroxy-2-oxopentyl)- amino-4-oxopyrimidine  (cytoplasm)
   Genes: g.23113.CDS.3834 or g.23113.CDS.2055
   MetaNetX MNXR74304